Histidine metabolism in an organism or community that the file does not name
Subsystem of SRR9275321.asm1 (Gibbons-Lab/2021_microbiome_course_data), a genome-scale metabolic model of an organism or community that the file does not name. It holds 14 reactions and 11 genes.
The model file names no subsystems; reactions are grouped by the subsystem or pathway that their identifiers have in BiGG, VMH, KEGG or MetaCyc, so a group may be only a fragment of its pathway.

1. Allantoate amidinohydrolase  reversible (ALLTAHr), EC 3.5.3.4
   Allantoate + H2O <=> (-)-Ureidoglycolate + Urea  (cytosol)

2. Phosphoribosylpyrophosphate synthetase (PRPPS), EC 2.7.6.1
   ATP + Alpha-D-Ribose 5-phosphate <=> AMP + H+ + 5-Phospho-alpha-D-ribose 1-diphosphate  (cytosol)
   Genes: k141_22_109 or k141_34_2

3. ATP phosphoribosyltransferase (ATPPRT), EC 2.4.2.17
   ATP + 5-Phospho-alpha-D-ribose 1-diphosphate => Diphosphate + 1-(5-Phosphoribosyl)-ATP  (cytosol)
   Genes: k141_37_85

4. Phosphoribosyl-ATP pyrophosphatase (PRATPP), EC 3.6.1.31
   H2O + 1-(5-Phosphoribosyl)-ATP => H+ + Diphosphate + 1-(5-Phosphoribosyl)-AMP  (cytosol)
   Genes: k141_34_321 or k141_37_86 or k141_37_92

5. Phosphoribosyl-AMP cyclohydrolase (PRAMPC), EC 3.5.4.19
   H2O + 1-(5-Phosphoribosyl)-AMP => 1-(5-Phosphoribosyl)-5-[(5-phosphoribosylamino)methylideneamino]imidazole-4-carboxamide  (cytosol)
   Genes: k141_34_321 or k141_37_92

6. 1-(5-phosphoribosyl)-5-[(5-phosphoribosylamino)methylideneamino)imidazole-4-carboxamide isomerase (PRMICI), EC 5.3.1.16
   1-(5-Phosphoribosyl)-5-[(5-phosphoribosylamino)methylideneamino]imidazole-4-carboxamide <=> 5-[(5-phospho-1-deoxyribulos-1-ylamino)methylideneamino]-1-(5-phosphoribosyl)imidazole-4-carboxamide  (cytosol)
   Genes: k141_34_316 or k141_37_93

7. Imidazole-glycerol-3-phosphate synthase (IG3PS), EC 2.4.2.-, 4.1.3.-
   L-Glutamine + 5-[(5-phospho-1-deoxyribulos-1-ylamino)methylideneamino]-1-(5-phosphoribosyl)imidazole-4-carboxamide => 5-Amino-1-(5-Phospho-D-ribosyl)imidazole-4-carboxamide + D-erythro-1-(Imidazol-4-yl)glycerol 3-phosphate + L-Glutamate + H+  (cytosol)
   Genes: k141_37_93 or (k141_34_317 and k141_37_93)

8. Imidazoleglycerol-phosphate dehydratase (IGPDH), EC 4.2.1.19
   D-erythro-1-(Imidazol-4-yl)glycerol 3-phosphate => H2O + 3-(Imidazol-4-yl)-2-oxopropyl phosphate  (cytosol)
   Genes: k141_34_319

9. Histidinol-phosphate transaminase (HSTPT), EC 2.6.1.9
   L-Glutamate + 3-(Imidazol-4-yl)-2-oxopropyl phosphate => 2-Oxoglutarate + L-Histidinol phosphate  (cytosol)
   Genes: k141_34_320

10. Histidinol-phosphatase (HISTP), EC 3.1.3.15
   H2O + L-Histidinol phosphate => L-Histidinol + Phosphate  (cytosol)
   Genes: k141_34_319

11. Histidinol dehydrogenase, cytosol (HDH), EC 1.1.1.23
   H2O + L-Histidinol + 2 NAD+ => 3 H+ + L-Histidine + 2 NADH  (cytosol)
   Genes: k141_34_321

12. Histidinol dehydrogenase (HISTD), EC 1.1.1.23
   H2O + L-Histidinol + 2 NAD+ => 3 H+ + L-Histidine + 2 NADH  (cytosol)
   Genes: k141_34_321

13. Histidinol dehydrogenase step (Histidinal forming) (HISTDa)
   L-Histidinol + NAD+ <=> H+ + L-histidinal + NADH  (cytosol)
   Genes: k141_34_321

14. Histidinol dehydrogenase (histidine forming) (HISTDb)
   H2O + L-histidinal + NAD+ => 2 H+ + L-Histidine + NADH  (cytosol)
   Genes: k141_34_321